Cardiolipin Biosynthesis CL(14:0/16:1(9Z)/22:5(7Z,10Z,13Z,16Z,19Z)/22:5(7Z,10Z,13Z,16Z,19Z)) (SMP0628905)

Organism: Rattus norvegicus
Category: Metabolite Pathway / Metabolic

Description
Cardiolipin (CL) is an important component of the inner mitochondrial membrane where it constitutes about 20% of the total lipid composition. It is essential for the optimal function of numerous enzymes that are involved in mitochondrial energy metabolism (Wikipedia). Cardiolipin biosynthesis occurs mainly in the mitochondria, but there also exists an alternative synthesis route for CDP-diacylglycerol that takes place in the endoplasmic reticulum. This second route may supplement this pathway. All membrane-localized enzymes are coloured dark green in the image. First, dihydroxyacetone phosphate (or glycerone phosphate) from glycolysis is used by the cytosolic enzyme glycerol-3-phosphate dehydrogenase [NAD(+)] to synthesize sn-glycerol 3-phosphate. Second, the mitochondrial outer membrane enzyme glycerol-3-phosphate acyltransferase esterifies an acyl-group to the sn-1 position of sn-glycerol 3-phosphate to form 1-acyl-sn-glycerol 3-phosphate (lysophosphatidic acid or LPA). Third, the enzyme 1-acyl-sn-glycerol-3-phosphate acyltransferase converts LPA into phosphatidic acid (PA or 1,2-diacyl-sn-glycerol 3-phosphate) by esterifying an acyl-group to the sn-2 position of the glycerol backbone. PA is then transferred to the inner mitochondrial membrane to continue cardiolipin synthesis. Fourth, magnesium-dependent phosphatidate cytidylyltransferase catalyzes the conversion of PA into CDP-diacylglycerol. Fifth, CDP-diacylglycerol--glycerol-3-phosphate 3-phosphatidyltransferase synthesizes phosphatidylglycerophosphate (PGP). Sixth, phosphatidylglycerophosphatase and protein-tyrosine phosphatase dephosphorylates PGP to form phosphatidylglycerol (PG). Last, cardiolipin synthase catalyzes the synthesis of cardiolipin by transferring a phosphatidyl group from a second CDP-diacylglycerol to PG. It requires a divalent metal cation cofactor.

References
PMID 15057822, PMID 22673903, PMID 15489334, PMID 15632090